Inositol phosphate metabolism in Pseudomonas aeruginosa
Subsystem of Pseudomonas_aeruginosa_W25637_SEED_model (liaochen1988/Source_code_for_Pseudomonas_Metabolomics_Paper), a genome-scale metabolic model of Pseudomonas aeruginosa. It holds 6 reactions and 11 genes.
The model file names no subsystems; reactions are grouped by the subsystem or pathway that their identifiers have in BiGG, VMH, KEGG or MetaCyc, so a group may be only a fragment of its pathway.

reaction | equation | compartment | EC | gene rule | PMID
rxn00881_c0: 1D myo Inositol 1 phosphate phosphohydrolase | H2O + Inositol 1-phosphate → Phosphate + L-Inositol | cytosol_0 | 3.1.3.25 | fig|287.6634.peg.1285 | -
rxn07230_c0: 1-phosphatidyl-1D-myo-inositol-3,4-bisphosphate 4-phosphohydrolase | H2O + 1-Phosphatidyl-1D-myo-inositol 3,4-bisphosphate ⇌ Phosphate + H+ + 1-Phosphatidyl-1D-myo-inositol 3-phosphate | cytosol_0 | 3.1.3.66 | fig|287.6634.peg.6567 | -
rxn03035_c0: D-myo-Inositol-3,4-bisphosphate 4-phosphohydrolase | H2O + Inositol 3,4-bisphosphate ⇌ Phosphate + 2 H+ + Inositol 3-phosphate | cytosol_0 | 3.1.3.66 | fig|287.6634.peg.6567 | -
rxn02418_c0: myo inositol hexakisphosphate 4 phosphohydrolase | H2O + Phytate ⇌ Phosphate + H+ + Inositol 1,2,3,5,6-pentakisphosphate | cytosol_0 | 3.1.3.26, 3.1.3.62 | fig|287.6634.peg.6222 or fig|287.6634.peg.6722 or fig|287.6634.peg.3686 or fig|287.6634.peg.1859 or fig|287.6634.peg.3745 or fig|287.6634.peg.4370 or fig|287.6634.peg.6986 or fig|287.6634.peg.369 | -
rxn00882_c0: 1D myo Inositol 4 phosphate phosphohydrolase | H2O + Inositol 4-phosphate → Phosphate + L-Inositol | cytosol_0 | 3.1.3.25 | fig|287.6634.peg.1285 | -
rxn02460_c0: ATP:1D-myo-inositol-1,4,5-trisphosphate 3-phosphotransferase | ATP + Ins(1,4,5)P3 ⇌ ADP + Inositol 1,3,4,5-tetrakisphosphate | cytosol_0 | 2.7.1.127 | fig|287.6634.peg.2199 | -

Genes: fig|287.6634.peg.1285, fig|287.6634.peg.6567, fig|287.6634.peg.6222, fig|287.6634.peg.6722, fig|287.6634.peg.3686, fig|287.6634.peg.1859, fig|287.6634.peg.3745, fig|287.6634.peg.4370, fig|287.6634.peg.6986, fig|287.6634.peg.369, fig|287.6634.peg.2199